A KEGG organism pathway
Organism: Endosymbiont of unidentified scaly snail isolate Monju (Prokaryotes > Bacteria > other Gammaproteobacteria > unclassified Gammaproteobacteria)
The steps and any description are KEGG's general ones. This genome's genes are matched to them by orthology.

Reaction sequence 1
(1) D-Fructose 6-phosphate => D-Glucosamine 6-phosphate. L-Glutamine + D-Fructose 6-phosphate <=> L-Glutamate + D-Glucosamine 6-phosphate (R00768, EC 2.6.1.16). Catalysed by glutamine---fructose-6-phosphate transaminase (isomerizing): glmS (EBS_2379).
(2) D-Glucosamine 6-phosphate => alpha-D-Glucosamine 1-phosphate. alpha-D-Glucosamine 1-phosphate <=> D-Glucosamine 6-phosphate (R02060, EC 5.4.2.10). Catalysed by phosphoglucosamine mutase: glmM (EBS_1507).
(3) alpha-D-Glucosamine 1-phosphate => N-Acetyl-alpha-D-glucosamine 1-phosphate. Acetyl-CoA + alpha-D-Glucosamine 1-phosphate <=> CoA + N-Acetyl-alpha-D-glucosamine 1-phosphate (R05332, EC 2.3.1.157). Catalysed by bifunctional UDP-N-acetylglucosamine pyrophosphorylase / glucosamine-1-phosphate N-acetyltransferase: glmU (EBS_2380).
(4) N-Acetyl-alpha-D-glucosamine 1-phosphate => UDP-N-acetyl-alpha-D-glucosamine. UTP + N-Acetyl-alpha-D-glucosamine 1-phosphate <=> Diphosphate + UDP-N-acetyl-alpha-D-glucosamine (R00416, EC 2.7.7.23). Catalysed by bifunctional UDP-N-acetylglucosamine pyrophosphorylase / glucosamine-1-phosphate N-acetyltransferase: glmU.
(5) UDP-N-acetyl-alpha-D-glucosamine => UDP-N-acetyl-3-(1-carboxyvinyl)-D-glucosamine. Phosphoenolpyruvate + UDP-N-acetyl-alpha-D-glucosamine <=> UDP-N-acetyl-3-(1-carboxyvinyl)-D-glucosamine + Orthophosphate (R00660, EC 2.5.1.7). Catalysed by UDP-N-acetylglucosamine 1-carboxyvinyltransferase: murA (EBS_2213).
(6) UDP-N-acetyl-3-(1-carboxyvinyl)-D-glucosamine => UDP-N-acetylmuramate. UDP-N-acetylmuramate + NAD+ <=> UDP-N-acetyl-3-(1-carboxyvinyl)-D-glucosamine + NADH + H+ (R03191, EC 1.3.1.98). Catalysed by UDP-N-acetylmuramate dehydrogenase: murB (EBS_0433). Alternatively: UDP-N-acetylmuramate + NADP+ <=> UDP-N-acetyl-3-(1-carboxyvinyl)-D-glucosamine + NADPH + H+ (R03192, EC 1.3.1.98). Catalysed by UDP-N-acetylmuramate dehydrogenase: murB.

Reaction sequence 2
(1) D-Ribulose 5-phosphate => D-Arabinose 5-phosphate. D-Arabinose 5-phosphate <=> D-Ribulose 5-phosphate (R01530, EC 5.3.1.13). Catalysed by arabinose-5-phosphate isomerase: EBS_2222.
(2) D-Arabinose 5-phosphate => 3-Deoxy-D-manno-octulosonate 8-phosphate. 3-Deoxy-D-manno-octulosonate 8-phosphate + Orthophosphate <=> Phosphoenolpyruvate + D-Arabinose 5-phosphate + H2O (R03254, EC 2.5.1.55). Catalysed by 2-dehydro-3-deoxyphosphooctonate aldolase (KDO 8-P synthase): kdsA (EBS_1337).
(3) 3-Deoxy-D-manno-octulosonate 8-phosphate => 3-Deoxy-D-manno-octulosonate. 3-Deoxy-D-manno-octulosonate 8-phosphate + H2O <=> 3-Deoxy-D-manno-octulosonate + Orthophosphate (R03350, EC 3.1.3.45). Catalysed by 3-deoxy-D-manno-octulosonate 8-phosphate phosphatase (KDO 8-P phosphatase): kdsC (EBS_2223).
(4) 3-Deoxy-D-manno-octulosonate => CMP-3-deoxy-D-manno-octulosonate. CTP + 3-Deoxy-D-manno-octulosonate <=> Diphosphate + CMP-3-deoxy-D-manno-octulosonate (R03351, EC 2.7.7.38). Catalysed by 3-deoxy-manno-octulosonate cytidylyltransferase (CMP-KDO synthetase): kdsB (EBS_1145).

Reaction sequence 3
(1) 1,6-Anhydro-N-acetyl-beta-muramate => N-Acetylmuramic acid 6-phosphate. ATP + 1,6-Anhydro-N-acetyl-beta-muramate + H2O <=> ADP + N-Acetylmuramic acid 6-phosphate (R12755, EC 2.7.1.170). Catalysed by anhydro-N-acetylmuramic acid kinase: anmK (EBS_2036).
(2) N-Acetylmuramic acid 6-phosphate => N-Acetylmuramate. N-Acetylmuramic acid 6-phosphate + H2O <=> N-Acetylmuramate + Orthophosphate (R11785, EC 3.1.3.105). Catalysed by N-acetyl-D-muramate 6-phosphate phosphatase: EBS_1315.
(3) N-Acetylmuramate => N-Acetylmuramic acid alpha-1-phosphate. N-Acetylmuramate + ATP <=> N-Acetylmuramic acid alpha-1-phosphate + ADP (R11024, EC 2.7.1.221). Catalysed by N-acetylmuramate 1-kinase: EBS_0362.
(4) N-Acetylmuramic acid alpha-1-phosphate => UDP-N-acetylmuramate. N-Acetylmuramic acid alpha-1-phosphate + UTP <=> UDP-N-acetylmuramate + Diphosphate (R11025, EC 2.7.7.99). Catalysed by N-acetyl-alpha-D-muramate 1-phosphate uridylyltransferase: EBS_0131.

Reaction sequence 4
(1) alpha-D-Glucose => alpha-D-Glucose 6-phosphate. ATP + alpha-D-Glucose <=> ADP + alpha-D-Glucose 6-phosphate (R01786, EC 2.7.1.2). Catalysed by glucokinase: glk (EBS_2230).
(2) alpha-D-Glucose 6-phosphate => D-Glucose 1-phosphate. D-Glucose 1-phosphate <=> alpha-D-Glucose 6-phosphate (R00959, EC 5.4.2.2). Catalysed by phosphoglucomutase: EBS_1464; phosphomannomutase / phosphoglucomutase: EBS_0293.
(3) D-Glucose 1-phosphate => UDP-glucose. UTP + D-Glucose 1-phosphate <=> Diphosphate + UDP-glucose (R00289, EC 2.7.7.9). Catalysed by UTP--glucose-1-phosphate uridylyltransferase: galU (EBS_1644).

Reaction sequence 5
(1) D-Fructose 6-phosphate <=> D-Mannose 6-phosphate. D-Mannose 6-phosphate <=> D-Fructose 6-phosphate (R00772, EC 5.3.1.8). Catalysed by mannose-1-phosphate guanylyltransferase / mannose-6-phosphate isomerase: cspB (EBS_1441).
(2) D-Mannose 6-phosphate <=> D-Mannose 1-phosphate (R01818, EC 5.4.2.8). Catalysed by phosphomannomutase / phosphoglucomutase: EBS_0293.
(3) D-Mannose 1-phosphate => GDP-mannose. GTP + D-Mannose 1-phosphate <=> Diphosphate + GDP-mannose (R00885, EC 2.7.7.13). Catalysed by mannose-1-phosphate guanylyltransferase / mannose-6-phosphate isomerase: cspB.

Reaction sequence 6
(1) UDP-glucose => UDP-glucuronate. UDP-glucose + H2O + 2 NAD+ <=> UDP-glucuronate + 2 NADH + 2 H+ (R00286, EC 1.1.1.22). Catalysed by UDPglucose 6-dehydrogenase: ugd (EBS_0168).
(2) UDP-glucuronate <=> UDP-D-galacturonate (R01385, EC 5.1.3.6). Catalysed by UDP-glucuronate 4-epimerase: EBS_1594.

Reaction sequence 7
(1) UDP-glucose <=> UDP-alpha-D-galactose (R00291, EC 5.1.3.2). Catalysed by UDP-glucose 4-epimerase: galE (EBS_1442).
(2) UDP-alpha-D-galactose <=> UDP-alpha-D-galactofuranose (R00505, EC 5.4.99.9). Catalysed by UDP-galactopyranose mutase: glf (EBS_2098).

Reaction sequence 8 (genes listed for only part of it)
(1) Sedoheptulose 7-phosphate <=> D-glycero-alpha-D-manno-Heptose 7-phosphate (R09769, EC 5.3.1.28). Catalysed by D-sedoheptulose 7-phosphate isomerase: EBS_0417, EBS_2207.
(2) D-glycero-alpha-D-manno-Heptose 7-phosphate => D-glycero-alpha-D-manno-Heptose 1,7-bisphosphate. Reaction R09770. No gene is listed for this step.
(3) D-glycero-alpha-D-manno-Heptose 1,7-bisphosphate => D-glycero-alpha-D-manno-Heptose 1-phosphate. D-glycero-alpha-D-manno-Heptose 1,7-bisphosphate + H2O <=> D-glycero-alpha-D-manno-Heptose 1-phosphate + Orthophosphate (R09771, EC 3.1.3.83). Catalysed by D-glycero-D-manno-heptose 1,7-bisphosphate phosphatase: gmhB (EBS_0006).
(4) D-glycero-alpha-D-manno-Heptose 1-phosphate => GDP-D-glycero-alpha-D-manno-heptose. Reaction R09772. No gene is listed for this step.

Reaction sequence 9 (genes listed for only part of it)
(1) UDP-N-acetyl-alpha-D-glucosamine => UDP-N-acetyl-2-amino-2-deoxy-D-glucuronate. UDP-N-acetyl-alpha-D-glucosamine + 2 NAD+ + H2O <=> UDP-N-acetyl-2-amino-2-deoxy-D-glucuronate + 2 NADH + 2 H+ (R00421, EC 1.1.1.136). Catalysed by UDP-N-acetyl-D-glucosamine/UDP-N-acetyl-D-galactosamine dehydrogenase: wbpO (EBS_1133).
(2) UDP-N-acetyl-2-amino-2-deoxy-D-glucuronate <=> UDP-N-acetyl-D-galactosaminuronic acid. Reaction R08706. No gene is listed for this step.
(3) From the substrate of step 1: UDP-N-acetyl-alpha-D-glucosamine <=> UDP-N-acetyl-D-galactosamine. Reaction R00418. No gene is listed for this step.
(4) UDP-N-acetyl-D-galactosamine => UDP-N-acetyl-D-galactosaminuronic acid. UDP-N-acetyl-D-galactosamine + 2 NAD+ + H2O <=> UDP-N-acetyl-D-galactosaminuronic acid + 2 NADH + 2 H+ (R06894, EC 1.1.1.-). Catalysed by UDP-N-acetyl-D-glucosamine/UDP-N-acetyl-D-galactosamine dehydrogenase: wbpO.

Further reactions
Sedoheptulose 7-phosphate <=> D-glycero-beta-D-manno-Heptose 7-phosphate (R05645, EC 5.3.1.28). Catalysed by D-sedoheptulose 7-phosphate isomerase: EBS_0417, EBS_2207.
D-glycero-beta-D-manno-Heptose 1,7-bisphosphate => D-glycero-beta-D-manno-Heptose 1-phosphate. D-glycero-beta-D-manno-Heptose 1,7-bisphosphate + H2O <=> D-glycero-beta-D-manno-Heptose 1-phosphate + Orthophosphate (R05647, EC 3.1.3.82). Catalysed by D-glycero-D-manno-heptose 1,7-bisphosphate phosphatase: gmhB.
CDP-4-dehydro-6-deoxy-D-glucose => CDP-4-dehydro-3,6-dideoxy-D-glucose. CDP-4-dehydro-3,6-dideoxy-D-glucose + NAD+ + H2O <=> CDP-4-dehydro-6-deoxy-D-glucose + NADH + H+ (R03391, EC 1.17.1.1). Catalysed by CDP-4-dehydro-6-deoxyglucose reductase, E3: ascD (EBS_0060).
CDP-4-dehydro-6-deoxy-D-glucose => CDP-4-dehydro-3,6-dideoxy-D-glucose. CDP-4-dehydro-3,6-dideoxy-D-glucose + NADP+ + H2O <=> CDP-4-dehydro-6-deoxy-D-glucose + NADPH + H+ (R03392, EC 1.17.1.1). Catalysed by CDP-4-dehydro-6-deoxyglucose reductase, E3: ascD.
UDP-2-acetamido-2-deoxy-alpha-D-ribo-hex-3-uluronate => UDP-2-acetamido-3-amino-2,3-dideoxy-alpha-D-glucuronate. UDP-2-acetamido-2-deoxy-alpha-D-ribo-hex-3-uluronate + L-Glutamate <=> UDP-2-acetamido-3-amino-2,3-dideoxy-alpha-D-glucuronate + 2-Oxoglutarate (R10141, EC 2.6.1.98). Catalysed by UDP-2-acetamido-2-deoxy-ribo-hexuluronate aminotransferase: EBS_1934.
alpha-D-Galactose 1-phosphate => UDP-alpha-D-galactose. UDP-glucose + alpha-D-Galactose 1-phosphate <=> D-Glucose 1-phosphate + UDP-alpha-D-galactose (R00955, EC 2.7.7.12). Catalysed by UDPglucose--hexose-1-phosphate uridylyltransferase: galT (EBS_0895).
GDP-4-dehydro-6-deoxy-D-mannose => GDP-L-fucose. GDP-L-fucose + NADP+ <=> GDP-4-dehydro-6-deoxy-D-mannose + NADPH + H+ (R05692, EC 1.1.1.271). Catalysed by GDP-L-fucose synthase: fcl (EBS_0661).
UDP-N-acetyl-alpha-D-glucosamine <=> UDP-N-acetyl-D-mannosamine (R00420, EC 5.1.3.14). Catalysed by UDP-N-acetylglucosamine 2-epimerase (non-hydrolysing): wecB (EBS_1950).
D-Glucose 1-phosphate => ADP-glucose. ATP + D-Glucose 1-phosphate <=> Diphosphate + ADP-glucose (R00948, EC 2.7.7.27). Catalysed by glucose-1-phosphate adenylyltransferase: glgC (EBS_2231).
alpha-D-Glucose 6-phosphate <=> D-Fructose 6-phosphate (R13199, EC 5.3.1.9). Catalysed by glucose-6-phosphate isomerase: pgi (EBS_1602).
UDP-L-arabinose <=> UDP-L-arabinofuranose (R09009, EC 5.4.99.9). Catalysed by UDP-galactopyranose mutase: glf.
N-Acetyl-D-glucosamine => N-Acetyl-alpha-D-glucosamine 1-phosphate. N-Acetyl-D-glucosamine + ATP <=> N-Acetyl-alpha-D-glucosamine 1-phosphate + ADP (R08968, EC 2.7.1.162, 2.7.1.-). Catalysed by N-acetylmuramate 1-kinase: EBS_0362.
D-Fructose => D-Fructose 6-phosphate. ATP + D-Fructose <=> ADP + D-Fructose 6-phosphate (R00760, EC 2.7.1.4). Catalysed by fructokinase: scrK (EBS_0864).

This pathway is Biosynthesis of nucleotide sugars - Endosymbiont of unidentified scaly snail isolate Monju.
KEGG pathway enm01250
Class: Pathway map

Modules complete in this genome
CMP-KDO biosynthesis, ribulose-5P => CMP-KDO (M00063)
UDP-Glc biosynthesis, Glc => UDP-Glc (M00549)
UDP-GlcNAc biosynthesis, prokaryotes, Fru-6P => UDP-GlcNAc (M00909)
UDP-MurNAc biosynthesis, Fru-6P => UDP-MurNAc (M00995)
UDP-GlcA/GalA biosynthesis, UDP-Glc => UDP-GlcA => UDP-GalA (M00999)
UDP-MurNAc biosynthesis, anhMurNAc => UDP-MurNAc (M00996)
UDP-Galf biosynthesis, UDP-Glc => UDP-Galf (M01004)
GDP-Man biosynthesis, Fru-6P => GDP-Man (M01000)
